One subsystem of Lactobacillus ruminis DSM 20403 = NBRC 102161 (Tjmoutinho/Lactobacillus), a genome-scale metabolic model of Ligilactobacillus ruminis DSM 20403 = NBRC 102161: 7 reactions and 4 genes.
The model file names no subsystems; reactions are grouped by the subsystem or pathway that their identifiers have in BiGG, VMH, KEGG or MetaCyc, so a group may be only a fragment of its pathway.

- H2O + NAD + 3-Methylsalicylaldehyde <-> NADH + 2 H+ + 3-Methylsalicylate in the cytosol. rxn04723 (EC 1.2.1.-), encoded by 1423798_._3_._peg_._132.
- NAD + (2-Naphthyl)methanol <-> NADH + H+ + 2-Naphthaldehyde in the cytosol. (2-naphthyl)methanol:NAD+ oxidoreductase (EC 1.1.1.1), encoded by 1423798_._3_._peg_._1209 or 1423798_._3_._peg_._1394 or 1423798_._3_._peg_._2130.
- H2O + NAD + 2-Naphthaldehyde <-> NADH + 2 H+ + 2-Naphthoic acid in the cytosol. rxn04737 (EC 1.2.1.-), encoded by 1423798_._3_._peg_._132.
- H2O + NAD + Salicylaldehyde <-> NADH + 2 H+ + SALC in the cytosol. salicylaldehyde:NAD+ oxidoreductase (EC 1.2.1.-, 1.2.1.65), encoded by 1423798_._3_._peg_._132.
- NAD + 1-Naphthalenemethanol <-> NADH + H+ + 1-Naphthaldehyde in the cytosol. 1-hydroxymethylnaphthalene:NAD+ oxidoreductase (EC 1.1.1.1), encoded by 1423798_._3_._peg_._1209 or 1423798_._3_._peg_._1394 or 1423798_._3_._peg_._2130.
- H2O + NAD + 1-Naphthaldehyde <-> NADH + 2 H+ + 1-Naphthoic acid in the cytosol. rxn04727 (EC 1.2.1.-), encoded by 1423798_._3_._peg_._132.
- H2O + NAD + 4-Hydroxymethylsalicylaldehyde <-> NADH + 2 H+ + 4-Hydroxymethylsalicylate in the cytosol. rxn04744 (EC 1.2.1.-), encoded by 1423798_._3_._peg_._132.

Subsystem: Naphthalene degradation